One subsystem of AGORA 1.03 Bacteroides xylanisolvens SD CC 1b, a genome-scale metabolic model of Bacteroides xylanisolvens SD CC 1b: 116 reactions and 108 genes.

1. Demand for ATP, Cytosolic
   ATP + Water → ADP + proton + hydrogenphosphate  (cytosol)

2. exchange reaction for Pyridoxamine
   Pyridoxamine ⇌  (extracellular space)
   Genes: 702447.3.peg.1479

3. exchange reaction for Pyridoxal
   Pyridoxal ⇌  (extracellular space)
   Genes: 702447.3.peg.1479

4. exchange reaction for Pyridoxine
   Pyridoxine ⇌  (extracellular space)
   Genes: 702447.3.peg.1479

5. DNA replication
   → DNA replication  (cytosol)
   Genes: (702447.3.peg.1037 and 702447.3.peg.533) or 702447.3.peg.1165 or (702447.3.peg.1405 and 702447.3.peg.2111 and 702447.3.peg.2890 and 702447.3.peg.3251 and 702447.3.peg.3252) or (702447.3.peg.179 and 702447.3.peg.1830 and 702447.3.peg.2024 and 702447.3.peg.2324 and 702447.3.peg.2325 and 702447.3.peg.2330 and 702447.3.peg.380 and 702447.3.peg.4277 and 702447.3.peg.4630 and 702447.3.peg.4682) or (702447.3.peg.1792 and 702447.3.peg.1794 and 702447.3.peg.2922) or (702447.3.peg.225 and 702447.3.peg.97) or 702447.3.peg.2863 or (702447.3.peg.3328 and 702447.3.peg.4792)

6. Protein biosynthesis
   → Protein biosynthesis  (cytosol)
   Genes: 702447.3.peg.1168 and 702447.3.peg.1291 and 702447.3.peg.1370 and 702447.3.peg.1555 and 702447.3.peg.1556 and 702447.3.peg.1558 and 702447.3.peg.1559 and 702447.3.peg.1560 and 702447.3.peg.1561 and 702447.3.peg.1562 and 702447.3.peg.1563 and 702447.3.peg.1564 and 702447.3.peg.1565 and 702447.3.peg.1566 and 702447.3.peg.1567 and 702447.3.peg.165 and 702447.3.peg.1702 and 702447.3.peg.195 and 702447.3.peg.2000 and 702447.3.peg.2126 and 702447.3.peg.2336 and 702447.3.peg.2337 and 702447.3.peg.2338 and 702447.3.peg.2426 and 702447.3.peg.246 and 702447.3.peg.2643 and 702447.3.peg.2645 and 702447.3.peg.2646 and 702447.3.peg.2716 and 702447.3.peg.2759 and 702447.3.peg.2976 and 702447.3.peg.3253 and 702447.3.peg.3371 and 702447.3.peg.3372 and 702447.3.peg.3373 and 702447.3.peg.3595 and 702447.3.peg.3606 and 702447.3.peg.3607 and 702447.3.peg.3815 and 702447.3.peg.3835 and 702447.3.peg.418 and 702447.3.peg.4199 and 702447.3.peg.4281 and 702447.3.peg.4285 and 702447.3.peg.4292 and 702447.3.peg.4293 and 702447.3.peg.4294 and 702447.3.peg.4396 and 702447.3.peg.4476 and 702447.3.peg.578 and 702447.3.peg.763 and 702447.3.peg.797 and 702447.3.peg.798 and 702447.3.peg.799 and 702447.3.peg.800 and 702447.3.peg.801 and 702447.3.peg.802 and 702447.3.peg.803 and 702447.3.peg.804 and 702447.3.peg.805 and 702447.3.peg.806 and 702447.3.peg.807 and 702447.3.peg.811 and 702447.3.peg.812 and 702447.3.peg.813 and 702447.3.peg.814 and 702447.3.peg.816 and 702447.3.peg.9 and 702447.3.peg.932 and 702447.3.peg.981 and 702447.3.peg.992 and 702447.3.peg.993 and 702447.3.peg.994

7. RNA transcription
   → RNA transcription  (cytosol)
   Genes: 702447.3.peg.1552 and 702447.3.peg.1553 and 702447.3.peg.2329 and 702447.3.peg.3233 and 702447.3.peg.3896 and 702447.3.peg.4473 and 702447.3.peg.4856 and 702447.3.peg.815

Boundary reactions, cytosol, leaves the system: 4-Hydroxy-benzyl alcohol; S-Adenosyl-4-methylthio-2-oxobutanoate; Biotin; 5-Deoxyadenosine; Protoheme.

Boundary reactions, extracellular space, both ways: 2-Oxobutanoate; 4-hydroxybenzoate; 7-Dehydrochenodeoxycholate; 3alpha,12alpha-Dihydroxy-7-oxo-5beta-cholanate; chenodeoxycholate; acetate; N-acetyl-D-glucosamine; Adenosine; Adenosylcobalamin; L-arabinose; Arabinotriose; L-argininium(1+); Arsenobetaine; L-asparagine; Biotin; calcium(2+); Cob(I)alamin; Cob(II)alamin; Cadmium; Cholate; N,N-diacetylchitobiose; Citrate; Chloride; carbon dioxide; Co2+; chromate; crotonobetaine; Cu2+; Cytidine; 2-deoxyadenosine; Deoxycytidine; laurate; glycochenodeoxycholate; Deoxyguanosine; Deoxyinosine; Deoxyuridine; Fe2+; Fe3+; Formate; D-Galactose; galactitol; D-Galacturonate; gamma-butyrobetaine; glycolaldehyde; glycocholate; D-glucuronate; Glycine; glycine betaine; Guanosine; proton; Hydrogen; Water; Hexadecanoate (n-C16:0); Hg2+; Indole; Inosine; Isobutyrate, 2-Methylpropanoate; Isocaproate; Isovalerate, 3-Methylbutanoate; potassium; (R)-lactate; (S)-lactate; L-leucine; L-lysinium(1+); mannotriose (beta-1,4); L-methionine; L-Methionine Sulfoxide; magnesium; Mn2+; Sodium; Nicotinate; Ammonium; Nitrite; O2; octadecanoate (n-C18:0); Lead; Protoheme; hydrogenphosphate; propionate; Diphosphate; L-proline; Putrescine; L-Rhamnose; L-serine; sulfate; Spermidine; Stachyose; Succinate; Taurine; taurocholate; taurochenodeoxycholate; L-threonine; Thymidine; tetradecanoate (n-C14:0); uracil; Urea; Uridine; L-valine; Xanthine; aldehydo-D-xylose; Oat spelt xylan, MW 79200 (DOI: 10.1002/masy.200551405) = 528 xyl_D; Zinc.

Boundary reactions, cytosol, both ways: Produced biomass; Sulfur.

Genes: 702447.3.peg.1479, 702447.3.peg.1037, 702447.3.peg.533, 702447.3.peg.1165, 702447.3.peg.1405, 702447.3.peg.2111, 702447.3.peg.2890, 702447.3.peg.3251, 702447.3.peg.3252, 702447.3.peg.179, 702447.3.peg.1830, 702447.3.peg.2024, 702447.3.peg.2324, 702447.3.peg.2325, 702447.3.peg.2330, 702447.3.peg.380, 702447.3.peg.4277, 702447.3.peg.4630, 702447.3.peg.4682, 702447.3.peg.1792, 702447.3.peg.1794, 702447.3.peg.2922, 702447.3.peg.225, 702447.3.peg.97, 702447.3.peg.2863, 702447.3.peg.3328, 702447.3.peg.4792, 702447.3.peg.1168, 702447.3.peg.1291, 702447.3.peg.1370, 702447.3.peg.1555, 702447.3.peg.1556, 702447.3.peg.1558, 702447.3.peg.1559, 702447.3.peg.1560, 702447.3.peg.1561, 702447.3.peg.1562, 702447.3.peg.1563, 702447.3.peg.1564, 702447.3.peg.1565, 702447.3.peg.1566, 702447.3.peg.1567, 702447.3.peg.165, 702447.3.peg.1702, 702447.3.peg.195, 702447.3.peg.2000, 702447.3.peg.2126, 702447.3.peg.2336, 702447.3.peg.2337, 702447.3.peg.2338, 702447.3.peg.2426, 702447.3.peg.246, 702447.3.peg.2643, 702447.3.peg.2645, 702447.3.peg.2646, 702447.3.peg.2716, 702447.3.peg.2759, 702447.3.peg.2976, 702447.3.peg.3253, 702447.3.peg.3371, 702447.3.peg.3372, 702447.3.peg.3373, 702447.3.peg.3595, 702447.3.peg.3606, 702447.3.peg.3607, 702447.3.peg.3815, 702447.3.peg.3835, 702447.3.peg.418, 702447.3.peg.4199, 702447.3.peg.4281, 702447.3.peg.4285, 702447.3.peg.4292, 702447.3.peg.4293, 702447.3.peg.4294, 702447.3.peg.4396, 702447.3.peg.4476, 702447.3.peg.578, 702447.3.peg.763, 702447.3.peg.797, 702447.3.peg.798, 702447.3.peg.799, 702447.3.peg.800, 702447.3.peg.801, 702447.3.peg.802, 702447.3.peg.803, 702447.3.peg.804, 702447.3.peg.805, 702447.3.peg.806, 702447.3.peg.807, 702447.3.peg.811, 702447.3.peg.812, 702447.3.peg.813, 702447.3.peg.814, 702447.3.peg.816, 702447.3.peg.9, 702447.3.peg.932, 702447.3.peg.981, 702447.3.peg.992, 702447.3.peg.993, 702447.3.peg.994, 702447.3.peg.1552, 702447.3.peg.1553, 702447.3.peg.2329, 702447.3.peg.3233, 702447.3.peg.3896, 702447.3.peg.4473, 702447.3.peg.4856, 702447.3.peg.815

Subsystem: Exchange/demand reaction